iFLAV (SBGlab/iFLAV): Reactions with no subsystem (part 3 of 4)
Organism: Pseudomonas putida KT2440
638 reactions and 304 genes.

301. Flavonoid 4'-O-methyltransferase 6 (Tamarixetin)
   S Adenosyl L methionine + Quercetin -> Tamarixetin + S Adenosyl L homocysteine  (cytosol)
   Genes: C6TAY1

302. Flavonol 3-sulfotransferase 5 (Tamarixetin_3-sulfate)
   Tamarixetin + 3 phosphoadenylyl sulfate -> Adenosine 3 5 bisphosphate + Tamarixetin_3-sulfate + H  (cytosol)
   Genes: P52836

303. Flavonoid 7-O-methyltransferase 2 (Rhamnetin)
   S Adenosyl L methionine + Quercetin -> Rhamnetin + S Adenosyl L homocysteine  (cytosol)
   Genes: Q93HA8

304. Flavonol 3-sulfotransferase 1 (Rhamnetin_3-sulfate)
   Rhamnetin + 3 phosphoadenylyl sulfate -> Adenosine 3 5 bisphosphate + Rhamnetin_3-sulfate + H  (cytosol)
   Genes: P52836

305. Flavonol 3 methyltransferase 2 (3,7-dimethylquercetin)
   S Adenosyl L methionine + Rhamnetin -> S Adenosyl L homocysteine + 3,7-dimethylquercetin + H  (cytosol)
   Genes: M9Z1G5

306. Flavonol-6-hydroxylase 2 (3,7-dimethylquercetagetin)
   3,7-dimethylquercetin + 2_Oxoglutarate + O2 -> 3,7-dimethylquercetagetin + Succinate + CO2  (cytosol)
   Genes: Q5MQ84

307. Flavonol 3 Glucosyltransferase 1 (Quercetin-3-O-glucoside)
   UDPglucose + Quercetin <-> Quercetin_3-O-glucoside + UDP + H  (cytosol)
   Genes: Q9LFJ8 or Q739H3 or Q942B3

308. Flavonol 7 Glucosyltransferase 3 (Quercetin_3,7-O-diglucoside)
   UDPglucose + Quercetin_3-O-glucoside <-> Quercetin_3,7-O-diglucoside + UDP  (cytosol)
   Genes: A0A125QVX3

309. Flavonol 7 Rhamnosyltransferase 2 (Quercetin_3-O-glucoside-7-O-rhamnoside)
   UDP-L-rhamnose + Quercetin_3-O-glucoside <-> UDP + Quercetin_3-O-glucoside-7-O-rhamnoside + H  (cytosol)
   Genes: Q9LNE6

310. Flavonol 3' Methyltransferase 1 (Isorhamnetin_3-O-glucoside)
   S Adenosyl L methionine + Quercetin_3-O-glucoside -> Isorhamnetin_3-O-glucoside + S Adenosyl L homocysteine  (cytosol)
   Genes: G1UH84

311. Flavonol 3-O-glucoside glucosyltransferase 1 (Quercetin_3-O-sophoroside)
   UDPglucose + Quercetin_3-O-glucoside <-> Quercetin_3-O-sophoroside + UDP  (cytosol)
   Genes: I1KEV6

312. Flavonol 3-O-glucoside rhamnosyltransferase 2 (Quercetin_3-O-rutinoside)
   UDP-L-rhamnose + Quercetin_3-O-glucoside <-> UDP + Quercetin_3-O-rutinoside  (cytosol)
   Genes: I1LCI8

313. Flavonoid glucoside 1,6-glucosyltransferase 5 (Quercetin_3-gentiobioside)
   UDPglucose + Quercetin_3-O-glucoside <-> Quercetin_3-gentiobioside + UDP  (cytosol)
   Genes: C5NN14

314. Flavonoid glucoside 1,6-glucosyltransferase 6 (Quercetin-3-gentiotrioside)
   UDPglucose + Quercetin_3-gentiobioside <-> Quercetin-3-gentiotrioside + UDP + H  (cytosol)
   Genes: C5NN14

315. Flavonoid glucoside 1,6-glucosyltransferase 7 (Quercetin-3-gentiotetraside)
   UDPglucose + Quercetin-3-gentiotrioside <-> Quercetin-3-gentiotetraside + UDP + H  (cytosol)
   Genes: C5NN14

316. Flavonol glucoside xylosyltransferase 2 (Quercetin_3-O-beta-D-sambubioside)
   UDP-alpha-D-xylose + Quercetin_3-O-glucoside <-> Quercetin_3-O-beta-D-sambubioside + UDP + H  (cytosol)
   Genes: Q9LVW3

317. Quercetin 3 Xylosyltransferase (Quercetin_3_O_D-xylopyranoside)
   UDP-alpha-D-xylose + Quercetin <-> Quercetin_3-O-D-xylopyranoside + UDP + H  (cytosol)
   Genes: Q9S9P6

318. Flavonol 7 Glucosyltransferase 4 (Quercetin_7-O-glucoside)
   UDPglucose + Quercetin <-> Quercetin 7-O-glucoside (Quercimeritrin) + UDP  (cytosol)
   Genes: Q739H3 or Q9SXF2 or Q65JC2 or Q9SMG6

319. Flavonoid 5 Glucosyltransferase 6 (Quercetin_5-O-glucoside)
   UDPglucose + Quercetin <-> Quercetin_5-O-glucoside + UDP  (cytosol)
   Genes: D3THI6 or Q9SMG6

320. Flavonol 3' Glucosyltransferase 1 (Quercetin-3'-O-glucoside)
   UDPglucose + Quercetin <-> Quercetin_3'-O-glucoside + UDP  (cytosol)
   Genes: Q942B3

321. Flavonol 4'-O-Glucosyltransferase 2 (Quercetin_4'-O-glucoside)
   UDPglucose + Quercetin <-> Quercetin_4'-O-glucoside + UDP  (cytosol)
   Genes: Q65JC2

322. Flavonol 3-sulfotransferase 3 (Quercetin_3-sulfate)
   Quercetin + 3 phosphoadenylyl sulfate -> Adenosine 3 5 bisphosphate + Quercetin_3-sulfate + H  (cytosol)
   Genes: P52836

323. Flavonol 4’-sulfotransferase 1 (Quercetin_3,4’-bissulfate)
   Quercetin_3-sulfate + 3 phosphoadenylyl sulfate -> Adenosine 3 5 bisphosphate + Quercetin_3,4'-bissulfate + H  (cytosol)
   Genes: P52837

324. Flavonol 3 methyltransferase 3 (3-O-methylquercetin)
   S Adenosyl L methionine + Quercetin -> S Adenosyl L homocysteine + 3-O-methylquercetin + H  (cytosol)
   Genes: M9Z1G5

325. Flavonol-6-hydroxylase 3 (3-O-methylquercetagetin)
   3-O-methylquercetin + 2_Oxoglutarate + O2 -> 3-O-methylquercetagetin + Succinate + CO2  (cytosol)
   Genes: Q5MQ84

326. Flavonoid dimethylallyltransferase 24 (8-prenylquercetin)
   Dimethylallyl_diphosphate + Quercetin -> 8-prenylquercetin + Diphosphate  (cytosol)
   Genes: A0A6A5NNP7

327. Flavonol galactosyltransferase 2 (Quercetin 3-galactoside)
   UDPgalactose + Quercetin <-> Quercetin_3-galactoside + UDP + H  (cytosol)
   Genes: Q9SBQ8

328. Flavonol 7 Rhamnosyltransferase 5 (Quercetin_7-rhamnoside)
   UDP-L-rhamnose + Quercetin <-> UDP + Quercetin_7-rhamnoside + H  (cytosol)
   Genes: Q9LNE6

329. Flavonol 3 Arabinosyltransferase 2 (Quercetin-3-O-arabinoside)
   UDP-L-arabinopyranose + Quercetin <-> Quercetin-3-O-arabinoside + UDP + H  (cytosol)
   Genes: Q9LFK0

330. Flavonol halogenase 1 (Chloroquercetin)
   Quercetin + Flavin adenine dinucleotide reduced + Chloride + O2 + H -> Chloroquercetin + Flavin adenine dinucleotide oxidized + 2 H2O  (cytosol)
   Genes: Q0RGW0

331. Dihydroflavonol reductase 2 ((2R,3S,4S)-leucocyanidin)
   (+)-dihydroquercetin + Nicotinamide adenine dinucleotide phosphate reduced + 2 H -> Nicotinamide adenine dinucleotide phosphate + (2R,3S,4S)-leucocyanidin  (cytosol)
   Genes: P51103 or P51104 or P51105 or Q9XES5 or Q6EFA4 or P51108

332. Leucoanthocyanidin reductase 2 ((+)-catechin)
   (2R,3S,4S)-leucocyanidin + Nicotinamide adenine dinucleotide phosphate reduced + H -> (+)-catechin + Nicotinamide adenine dinucleotide phosphate + H2O  (cytosol)
   Genes: Q84V83 or Q4W2K4

333. Catechin Glucosyltransferase 1 (Catechin_4'-O-glucoside)
   Sucrose + (+)-catechin -> D_Fructose + Catechin_4'-O-glucoside  (cytosol)
   Genes: Q9LCH3

334. Catechin Glucosyltransferase 2 (Catechin_7-O-glucoside)
   Sucrose + (+)-catechin -> D_Fructose + Catechin_7-O-glucoside  (cytosol)
   Genes: Q9LCH3

335. Catechin Glucosyltransferase 3 (Catechin_4',7-O-diglucoside)
   Sucrose + Catechin_7-O-glucoside -> D_Fructose + Catechin_4',7-O-diglucoside  (cytosol)
   Genes: Q9LCH3

336. Flavonol 3' Methyltransferase 5 ((-)-3'-methylcatechin)
   S Adenosyl L methionine + (+)-catechin -> S Adenosyl L homocysteine + (-)-3'-methylcatechin + H  (cytosol)
   Genes: Q6ZD89

337. Anthocyanidin synthase 2 ((4S)-2,3-dehydro-leucocyanidin)
   (2R,3S,4S)-leucocyanidin + 2_Oxoglutarate + O2 -> (4S)-2,3-dehydro-leucocyanidin + Succinate + CO2 + H2O  (cytosol)
   Genes: H6UKR3 or P51092 or P51091

338. Cyanidin synthesis spontaneous reaction (Cyanidin)
   (4S)-2,3-dehydro-leucocyanidin -> Cyanidin + H2O + H  (cytosol)
   Genes: PP_s0001

339. Anthocyanidin reductase 1 ((-)-epicatechin)
   Cyanidin + 2 Nicotinamide adenine dinucleotide phosphate reduced + 3 H -> 2 Nicotinamide adenine dinucleotide phosphate + (-)-epicatechin  (cytosol)
   Genes: GU992402 or Q9SEV0 or Q84XT1

340. Anthocyanine 3 Glucosyltransferase 2 (Pelargonidin-3-O-glucoside)
   UDPglucose + Cyanidin <-> Cyanidin_3-O-glucoside + UDP + H  (cytosol)
   Genes: Q9LFJ8

341. Anthocyanin methyltransferase 1 (Peonidin_3-O-glucoside)
   S Adenosyl L methionine + Cyanidin_3-O-glucoside -> Peonidin_3-O-glucoside + S Adenosyl L homocysteine + H  (cytosol)
   Genes: G1UH84

342. Anthocyanine 5 Glucosyltransferase 2 (Cyanidin_3,5-di-O-β-D-glucoside)
   UDPglucose + Cyanidin_3-O-glucoside <-> Cyanidin_3,5-di-O-beta-D-glucoside + UDP  (cytosol)
   Genes: B2NID7

343. Anthocyanin 3-O-glucoside glucosyltransferase 1 (Cyanidin_3-O-sophoroside)
   UDPglucose + Cyanidin_3-O-glucoside <-> Cyanidin_3-O-sophoroside + UDP  (cytosol)
   Genes: Q53UH5

344. Anthocyanin 3-O-glucoside malonyltransferase 1 (Cyanidin_3-(6’-malonylglucoside))
   Malonyl_CoA + Cyanidin_3-O-glucoside -> Cyanidin_3-(6'-malonylglucoside) + Coenzyme_A  (cytosol)
   Genes: Q8GSN8

345. Anthocyanin glucoside xylosyltransferase 1 (Cyanidin_3-O-beta-D-sambubioside)
   UDP-alpha-D-xylose + Cyanidin_3-O-glucoside <-> Cyanidin_3-O-beta-D-sambubioside + UDP + H  (cytosol)
   Genes: Q9LVW3

346. Anthocyanin glycoside glucuronyltransferase 1 (Cyanidin_3-O-beta-(2-O-beta-D-glucosyluronate)-beta-D-glucoside)
   UDP-alpha-D-glucuronate + Cyanidin_3-O-glucoside <-> Cyanidin_3-O-beta-(2-O-beta-D-glucosyluronate)-beta-D-glucoside + UDP  (cytosol)
   Genes: Q5NTH0

347. Anthocyanin 3 galactosyltransferase 1 (Cyanidin_3-O-beta-D-galactoside)
   UDPgalactose + Cyanidin <-> Cyanidin_3-O-beta-D-galactoside + UDP  (cytosol)
   Genes: A0A2R6Q8R5

348. Anthocyanin 3-O-glycoside xylosyltransferase 1 (Cyanidin_3-xylogalactoside)
   UDP-alpha-D-xylose + Cyanidin_3-O-beta-D-galactoside <-> Cyanidin_3-xylogalactoside + UDP + H  (cytosol)
   Genes: ADC34700

349. Flavanonol isomerase 1
   (+)-dihydroquercetin + H -> Alphitonin  (cytosol)
   Genes: V9P0A9

350. Flavanonol C-Ring reductase 2 (2-hydroxy-1-(2,4,6-trihydroxyphenyl)-3-(3,4-dihydroxyphenyl)propan-1-one)
   (+)-dihydroquercetin + Nicotinamide adenine dinucleotide reduced + H -> 2-hydroxy-1-(2,4,6-trihydroxyphenyl)-3-(3,4-dihydroxyphenyl)propan-1-one + Nicotinamide adenine dinucleotide  (cytosol)
   Genes: V9P074

351. Flavonoid dimethylallyltransferase 18 (8-Dimethylallyl_dihydroquercetin)
   Dimethylallyl_diphosphate + (+)-dihydroquercetin -> 8-Dimethylallyl_dihydroquercetin + Diphosphate  (cytosol)
   Genes: U6BPY9

352. Flavonol 3' Methyltransferase 4 ((+)-3'-methyltaxifolin)
   S Adenosyl L methionine + (+)-dihydroquercetin -> S Adenosyl L homocysteine + (+)-3'-methyltaxifolin + H  (cytosol)
   Genes: Q6ZD89

353. Luteolin synthase (Luteolin)
   (2S)-eriodictyol + 2_Oxoglutarate + O2 -> Luteolin + Succinate + CO2 + H2O  (cytosol)
   Genes: Q7XZQ8 or Q9SSX5

354. Flavone-3'-O-methyltransferase 2 (3'-O-methylluteolin)
   S Adenosyl L methionine + Luteolin -> 3'-O-methylluteolin + S Adenosyl L homocysteine + H  (cytosol)
   Genes: Q9XGP7 or Q6ZD89

355. Flavone 7 Glucosyltransferase 3 (Thermopsoside)
   UDPglucose + 3'-O-methylluteolin <-> Thermopsoside + UDP + H  (cytosol)
   Genes: Q942B3

356. Flavonoid 5 Glucosyltransferase 8 (Chrysoeriol-5-O-glucoside)
   UDPglucose + 3'-O-methylluteolin <-> Chrysoeriol_5-O-glucoside + UDP + H  (cytosol)
   Genes: A0A0P0X640

357. Flavone 7 Glucuronsyltransferase 2 (Chrysoeriol-7-O-Glucuronide)
   UDP-alpha-D-glucuronate + 3'-O-methylluteolin <-> Chrysoeriol_7-glucuronide + UDP  (cytosol)
   Genes: Q942B3

358. Flavonoid 5 Glucuronsyltransferase 2 (Chrysoeriol_5-O-Glucuronide)
   UDP-alpha-D-glucuronate + 3'-O-methylluteolin <-> Chrysoeriol_5-glucuronide + UDP  (cytosol)
   Genes: A0A0P0X640

359. Flavone 7 Xylosyltransferase 2 (Chrysoeriol_7-O-Xyloside)
   UDP-alpha-D-xylose + 3'-O-methylluteolin <-> Chrysoeriol_7-xyloside + UDP + H  (cytosol)
   Genes: Q942B3

360. Flavonoid 5 Xylosyltransferase 2 (Chrysoeriol_5-O-Xyloside)
   UDP-alpha-D-xylose + 3'-O-methylluteolin <-> Chrysoeriol_5-xyloside + UDP + H  (cytosol)
   Genes: A0A0P0X640

361. Flavonoid 7-O-methyltransferase 3 (7-O-methylluteolin)
   S Adenosyl L methionine + Luteolin -> 7-O-methylluteolin + S Adenosyl L homocysteine  (cytosol)
   Genes: K0I977

362. Luteolin Glucosyltransferase 1 (Luteolin_7-O-D-glucoside)
   UDPglucose + Luteolin <-> Luteolin_7-O-D-glucoside + UDP  (cytosol)
   Genes: A6XNC1 or Q739H3 or Q942B3 or B9VJL9 or Q9SXF2 or Q53685

363. Flavonoid 7-O-glucoside rhamnosyltransferase 4 (Luteolin_7-O-neohesperidoside)
   UDP-L-rhamnose + Luteolin_7-O-D-glucoside <-> UDP + Luteolin_7-O-neohesperidoside + H  (cytosol)
   Genes: Q8GVE3

364. Flavonoid glucoside 1,6-glucosyltransferase 3 (Luteolin_7-gentiobioside)
   UDPglucose + Luteolin_7-O-D-glucoside <-> Luteolin_7-gentiobioside + UDP + H  (cytosol)
   Genes: C5NN14

365. Luteolin Glucosyltransferase 2 (Luteolin_4'-O-D-glucoside)
   UDPglucose + Luteolin <-> Luteolin_4'-O-D-glucoside + UDP  (cytosol)
   Genes: A6XNC1 or Q739H3

366. Flavonoid 4'-O-methyltransferase 9 (Diosmetin)
   S Adenosyl L methionine + Luteolin -> Diosmetin + S Adenosyl L homocysteine  (cytosol)
   Genes: C6TAY1

367. Flavone 7 Glucosyltransferase 7 (Diosmetin_7-O-glucoside)
   UDPglucose + Diosmetin <-> Diosmetin_7-O-glucoside + UDP + H  (cytosol)
   Genes: Q9SXF2 or Q65JC2

368. Flavonoid 7-O-glucoside rhamnosyltransferase 3 (Diosmetin_7-O-neohesperidoside)
   UDP-L-rhamnose + Diosmetin_7-O-glucoside <-> UDP + Diosmetin_7-O-neohesperidoside + H  (cytosol)
   Genes: Q8GVE3

369. Flavonoid 7-O-methyltransferase 9 (Pilloin)
   S Adenosyl L methionine + Diosmetin -> Pilloin + S Adenosyl L homocysteine + H  (cytosol)
   Genes: K0I977

370. Flavonoid 5 Glucosyltransferase 4 (Luteolin_5-O-glucoside)
   UDPglucose + Luteolin <-> Luteolin_5-O-glucoside + UDP + H  (cytosol)
   Genes: D3THI6

371. Luteolin Glucosyltransferase 3 (Luteolin 3'-O-D-glucoside)
   UDPglucose + Luteolin <-> Luteolin_3'-O-glucoside + UDP + H  (cytosol)
   Genes: Q942B3

372. Luteolin Glucosyltransferase 4 (Luteolin 3'-O-D-glucoside)
   Sucrose + Luteolin + H -> Luteolin_3'-O-glucoside + D_Fructose  (cytosol)
   Genes: Q9ZAR4

373. Luteolin Glucosyltransferase 5 (Luteolin_4'-O-D-glucoside)
   Sucrose + Luteolin + H -> Luteolin_4'-O-D-glucoside + D_Fructose  (cytosol)
   Genes: Q9ZAR4

374. Flavone 7 Rhamnosyltransferase 3 (Luteolin_7-rhamnoside)
   UDP-L-rhamnose + Luteolin <-> UDP + Luteolin_7-rhamnoside + H  (cytosol)
   Genes: Q9LNE6

375. Flavone halogenase 6 (Chloroluteolin)
   Luteolin + Flavin adenine dinucleotide reduced + Chloride + O2 + H -> Chloroluteolin + Flavin adenine dinucleotide oxidized + 2 H2O  (cytosol)
   Genes: Q0RGW0

376. Flavone halogenase 8 (6-Bromoluteolin)
   Luteolin + Flavin adenine dinucleotide reduced + Bromide + O2 + H -> 6-Bromoluteolin + Flavin adenine dinucleotide oxidized + 2 H2O  (cytosol)
   Genes: Q0RGW0

377. Flavone halogenase 9 (8-Bromoluteolin)
   Luteolin + Flavin adenine dinucleotide reduced + Bromide + O2 + H -> 8-Bromoluteolin + Flavin adenine dinucleotide oxidized + 2 H2O  (cytosol)
   Genes: Q0RGW0

378. Flavanone 4 reductase 2 (Luteoforol)
   (2S)-eriodictyol + Nicotinamide adenine dinucleotide phosphate reduced + 2 H -> Nicotinamide adenine dinucleotide phosphate + Luteoforol  (cytosol)
   Genes: Q9XES5 or Q6EFA4 or P51108

379. Flavanone 2 hydroxylase 2 (2-hydroxyeriodictyol)
   (2S)-eriodictyol + O2 + Nicotinamide adenine dinucleotide phosphate reduced + 2 H -> 2-hydroxyeriodictyol + Nicotinamide adenine dinucleotide phosphate + H2O  (cytosol)
   Genes: Q5VRI5 and P16603

380. 2-hydroxyeriodictyol spontaneous reaction (Eriodictyol_dibenzoylmethane_tautomer_(EDT))
   2-hydroxyeriodictyol -> Eriodictyol dibenzoylmethane tautomer (EDT) + H  (cytosol)
   Genes: PP_s0001

381. Dibenzoylmethane tautomer glucosylase 2 (6C-beta-D-glucosyl-2-hydroxyeriodictyol)
   UDPglucose + Eriodictyol dibenzoylmethane tautomer (EDT) <-> 6C-beta-D-glucosyl-2-hydroxyeriodictyol + UDP + H  (cytosol)
   Genes: C3W7B0

382. 6C-beta-D-glucosyl-2-hydroxyeriodictyol spontaneous dehydration in acidic medium 2 (Orientin)
   6C-beta-D-glucosyl-2-hydroxyeriodictyol -> Orientin + H2O  (cytosol)
   Genes: PP_s0001

383. 6C-beta-D-glucosyl-2-hydroxyeriodictyol spontaneous dehydration in acidic medium 2 (Isoorientin)
   6C-beta-D-glucosyl-2-hydroxyeriodictyol -> Isoorientin + H2O  (cytosol)
   Genes: PP_s0001

384. Flavone Glucoside Rhamnosyltransferase 1 (Rhamnosylisoorientin)
   UDP-L-rhamnose + Isoorientin <-> UDP + Rhamnosylisoorientin + H  (cytosol)
   Genes: A0A1D6EWJ3

385. Flavone Glucoside Dehydratase (Maysin)
   Rhamnosylisoorientin -> Maysin + H2O  (cytosol)
   Genes: B4F8M9

386. Flavone-6-hydroxylase 5 (6-hydroxyeriodyctiol)
   (2S)-eriodictyol + Nicotinamide adenine dinucleotide phosphate reduced + H + O2 -> 6-hydroxyeriodyctiol + Nicotinamide adenine dinucleotide phosphate + H2O  (cytosol)
   Genes: O81971 and P16603

387. Flavanone C-Ring reductase 2 (3-Hydroxyphloretin)
   (2S)-eriodictyol + Nicotinamide adenine dinucleotide reduced + H -> 3-Hydroxyphloretin + Nicotinamide adenine dinucleotide  (cytosol)
   Genes: V9P074

388. Flavonoid 4'-O-methyltransferase 2 ((2S)-hesperetin)
   S Adenosyl L methionine + (2S)-eriodictyol -> (2S)-hesperetin + S Adenosyl L homocysteine + H  (cytosol)
   Genes: Q9C5D7

389. Flavanone dimethylallyltransferase 3 (8-Dimethylallyl_hesperetin)
   Dimethylallyl_diphosphate + (2S)-hesperetin <-> 8-Dimethylallyl_hesperetin + Diphosphate  (cytosol)
   Genes: B1B3P3 or U6BPY9

390. Flavanone 7 Glucosyltransferase 2 (Hesperetin_7-O-glucoside)
   UDPglucose + (2S)-hesperetin <-> Hesperetin_7-O-glucoside + UDP + H  (cytosol)
   Genes: Q9SXF2 or Q65JC2 or D9WD34 or Q54387

391. Flavonoid 7-O-glucoside rhamnosyltransferase 2 (Hesperetin_7-O-neohesperidoside)
   UDP-L-rhamnose + Hesperetin_7-O-glucoside <-> UDP + Hesperetin_7-O-neohesperidoside  (cytosol)
   Genes: Q8GVE3

392. Flavanone 7 Rhamnosyltransferase 1 (Hesperetin_7-O-rhamnoside)
   UDP-L-rhamnose + (2S)-hesperetin <-> UDP + Hesperetin_7-O-rhamnoside + H  (cytosol)
   Genes: Q9LNE6

393. Flavanone halogenase 1 (6-Chlorohesperetin)
   (2S)-hesperetin + Flavin adenine dinucleotide reduced + Chloride + O2 + H -> 6-Chlorohesperetin + Flavin adenine dinucleotide oxidized + 2 H2O  (cytosol)
   Genes: Q0RGW0

394. Flavanone halogenase 2 (Chlorohesperetin)
   (2S)-hesperetin + Flavin adenine dinucleotide reduced + Chloride + O2 + H -> 8-Chlorohesperetin + Flavin adenine dinucleotide oxidized + 2 H2O  (cytosol)
   Genes: Q0RGW0

395. Flavanone halogenase 3 (6,8-Dichlorohesperetin)
   (2S)-hesperetin + 2 Flavin adenine dinucleotide reduced + 2 Chloride + 2 O2 + 2 H -> 6,8-Dichlorohesperetin + 2 Flavin adenine dinucleotide oxidized + 4 H2O  (cytosol)
   Genes: Q0RGW0

396. Flavanone halogenase 4 (Bromohesperetin)
   (2S)-hesperetin + Flavin adenine dinucleotide reduced + Bromide + O2 + H -> Bromohesperetin + Flavin adenine dinucleotide oxidized + 2 H2O  (cytosol)
   Genes: Q0RGW0

397. Flavonoid 7-O-methyltransferase 13 (7-O-methylhesperetin)
   S Adenosyl L methionine + (2S)-hesperetin -> 7-O-methylhesperetin + S Adenosyl L homocysteine  (cytosol)
   Genes: OM964910

398. Flavonoid 5 Glucosyltransferase 1 (Eriodictyol_5-O-glucoside)
   UDPglucose + (2S)-eriodictyol <-> Eriodictyol_5-O-glucoside + UDP + H  (cytosol)
   Genes: D3THI6 or D3UAG3 or Q9SMG6

399. Flavanone 4'-O-Glucosyltransferase 2 (Eriodictyol_4'-O-glucoside)
   UDPglucose + (2S)-eriodictyol <-> Eriodictyol_4'-O-glucoside + UDP + H  (cytosol)
   Genes: Q65JC2

400. Flavanone 7 Glucosyltransferase 4 (Eriodictyol_7-O-glucoside)
   UDPglucose + (2S)-eriodictyol <-> Eriodictyol_7-O-glucoside + UDP + H  (cytosol)
   Genes: Q9SXF2 or Q65JC2 or Q9SMG6

401. Flavonoid dimethylallyltransferase 16 ( 8-Dimethylallyl_eriodictyol)
   Dimethylallyl_diphosphate + (2S)-eriodictyol -> 8-Dimethylallyl_eriodictyol + Diphosphate  (cytosol)
   Genes: U6BPY9

402. Flavanone methyl transferase 1 (Homoeriodictyol)
   S Adenosyl L methionine + (2S)-eriodictyol -> S Adenosyl L homocysteine + Homoeriodictyol + H  (cytosol)
   Genes: Q6ZD89 or E0ADY2

403. Flavanone C-Ring reductase 4 (3-(4-hydroxy-3-methoxyphenyl)-1-(2,4,6-trihydroxy-phenyl)propan-1-one)
   Homoeriodictyol + Nicotinamide adenine dinucleotide reduced + H -> 3-(4-hydroxy-3-methoxyphenyl)-1-(2,4,6-trihydroxy-phenyl)propan-1-one + Nicotinamide adenine dinucleotide  (cytosol)
   Genes: V9P074

404. Flavanoid-3'-5'-hydroxylase 3 ((2S)-dihydrotricetin)
   Naringenin + 2 Nicotinamide adenine dinucleotide phosphate reduced + 2 O2 + H -> (2S)-dihydrotricetin + 2 Nicotinamide adenine dinucleotide phosphate + 2 H2O  (cytosol)
   Genes: Q9ZRY0 and P16603

405. Tricetin synthase (Tricetin)
   (2S)-dihydrotricetin + 2_Oxoglutarate + O2 -> Tricetin + Succinate + CO2 + H2O  (cytosol)
   Genes: Q7XZQ8

406. Tricin synthase (Tricin)
   2 S Adenosyl L methionine + Tricetin -> Tricin + 2 S Adenosyl L homocysteine + 2 H  (cytosol)
   Genes: Q9XGP7 or E0ADY2

407. Flavonoid 4'-O-methyltransferase 10 (3',4',5'-O-trimethyltricetin)
   S Adenosyl L methionine + Tricin -> 3',4',5'-O-trimethyltricetin + S Adenosyl L homocysteine + H  (cytosol)
   Genes: Q38J50

408. Flavone 7 Glucosyltransferase 2 (Tricin_7-O-glucoside)
   UDPglucose + Tricin <-> Tricin_7-O-glucoside + UDP  (cytosol)
   Genes: Q942B3

409. Flavonoid 5 Glucosyltransferase 7 (Tricin_5-O-glucoside)
   UDPglucose + Tricin <-> Tricin_5-O-glucoside + UDP  (cytosol)
   Genes: A0A0P0X640

410. Flavone 7 Glucuronsyltransferase 1 (Tricin_7-O-Glucuronide)
   UDP-alpha-D-glucuronate + Tricin <-> Tricin_7-glucuronide + UDP  (cytosol)
   Genes: Q942B3

411. Flavonoid 5 Glucuronsyltransferase 1 (Tricin_5-O-Glucuronide)
   UDP-alpha-D-glucuronate + Tricin <-> Tricin_5-glucuronide + UDP  (cytosol)
   Genes: A0A0P0X640

412. Flavone 7 Xylosyltransferase 1 (Tricin_7-O-Xyloside)
   UDP-alpha-D-xylose + Tricin <-> Tricin_7-xyloside + UDP + H  (cytosol)
   Genes: Q942B3

413. Flavonoid 5 Xylosyltransferase 1 (Tricin_5-O-Xyloside)
   UDP-alpha-D-xylose + Tricin <-> Tricin_5-xyloside + UDP + H  (cytosol)
   Genes: A0A0P0X640

414. Flavone halogenase 14 (Chlorotricin)
   Tricin + Flavin adenine dinucleotide reduced + Chloride + O2 + H -> Chlorotricin + Flavin adenine dinucleotide oxidized + 2 H2O  (cytosol)
   Genes: Q0RGW0

415. Flavone halogenase 15 (Bromotricin)
   Tricin + Flavin adenine dinucleotide reduced + Bromide + O2 + H -> Bromotricin + Flavin adenine dinucleotide oxidized + 2 H2O  (cytosol)
   Genes: Q0RGW0

416. Flavonoid-3'-5'-methyltransferase 3 (Selgin)
   S Adenosyl L methionine + Tricetin -> Selgin + S Adenosyl L homocysteine + H  (cytosol)
   Genes: Q38J50 or Q6ZD89

417. Flavonoid-3'-5'-methyltransferase 3 (Tricin)
   S Adenosyl L methionine + Selgin -> Tricin + S Adenosyl L homocysteine + H  (cytosol)
   Genes: Q38J50

418. Flavanone-3-dioxigenase 2 ((+)-dihydrokaempferol)
   Naringenin + 2_Oxoglutarate + O2 -> (+)-dihydrokaempferol + Succinate + CO2  (cytosol)
   Genes: Q9S818 or Q07353 or Q06942

419. Flavonoid 3'-monooxygenase 2 ((+)-dihydroquercetin)
   (+)-dihydrokaempferol + Nicotinamide adenine dinucleotide phosphate reduced + O2 -> (+)-dihydroquercetin + Nicotinamide adenine dinucleotide phosphate + H2O  (cytosol)
   Genes: (Q9SD85 and P16603) or (Q9ZRY0 and P16603)

420. Flavanoid-3'-5'-hydroxylase 2 ((+)-dihydromyricetin)
   (+)-dihydrokaempferol + 2 Nicotinamide adenine dinucleotide phosphate reduced + 2 O2 + H -> (+)-dihydromyricetin + 2 Nicotinamide adenine dinucleotide phosphate + 2 H2O  (cytosol)
   Genes: Q9ZRY0 and P16603

421. Flavonol synthase 3 (Kaempferol)
   (+)-dihydrokaempferol + 2_Oxoglutarate + O2 -> Kaempferol + Succinate + CO2 + H2O + H  (cytosol)
   Genes: Q96330 or Q9ZWQ9 or F5BR59

422. Flavonoid 3'-monooxygenase 4 (Quercetin)
   Kaempferol + Nicotinamide adenine dinucleotide phosphate reduced + H + O2 -> Quercetin + Nicotinamide adenine dinucleotide phosphate + H2O  (cytosol)
   Genes: (Q7G602 and P16603) or (Q9ZRY0 and P16603) or (Q9SBQ9 and P16603) or (H3K0C7 and P16603)

423. Flavonol 8 hydroxylase 1 (8-hydroxykaempferol)
   Kaempferol + Nicotinamide adenine dinucleotide phosphate reduced + H + O2 -> Nicotinamide adenine dinucleotide phosphate + 8-hydroxykaempferol + H2O  (cytosol)
   Genes: BBN79890

424. Flavonoid 4'-O-methyltransferase 7 (Kaempferide)
   S Adenosyl L methionine + Kaempferol -> Kaempferide + S Adenosyl L homocysteine + H  (cytosol)
   Genes: F2YTN5

425. Flavonoid dimethylallyltransferase 29 (Icaritin)
   Dimethylallyl_diphosphate + Kaempferide -> Icaritin + Diphosphate  (cytosol)
   Genes: A0A6A5NNP7

426. 8-prenylflavonol 3 rhamnosyltransferase 2 (Baohuoside_I)
   UDP-L-rhamnose + Icaritin <-> UDP + Baohuoside_I + H  (cytosol)
   Genes: MG264429

427. 8-prenylflavonol glucosyltransferase 1 (Icariin)
   UDPglucose + Baohuoside_I <-> Icariin + UDP  (cytosol)
   Genes: A0A5P1KKD8

428. 8-prenylflavonol xylosyltransferase 1 (Baohuoside_I_7-O-xyloside)
   UDP-alpha-D-xylose + Baohuoside_I <-> Baohuoside I 7-O-xyloside + UDP  (cytosol)
   Genes: A0A5P1KKD8

429. 8-prenylflavonol N-acetyl-glucosamine ltransferase 1 (Baohuoside_I_7-O-N-acetylglucosaminoside)
   UDP N acetyl D glucosamine + Baohuoside_I <-> Baohuoside I 7-O-N-acetylglucosaminoside + UDP  (cytosol)
   Genes: A0A5P1KKD8

430. 8-prenylflavonol glucosyltransferase 4 (Icaritin_7-O-glucoside)
   UDPglucose + Icaritin <-> Icaritin_7-O-glucoside + UDP + H  (cytosol)
   Genes: A0A5P1KKD8

431. Flavonoid 7-O-methyltransferase 4 (7-O-methylkaempferol)
   S Adenosyl L methionine + Kaempferol -> 7-O-methylkaempferol + S Adenosyl L homocysteine + H  (cytosol)
   Genes: Q93HA8

432. Flavonol 3 Glucosyltransferase 2 (Kaempferol-3-O-glucoside)
   UDPglucose + Kaempferol <-> Kaempferol_3-O-glucoside + UDP + H  (cytosol)
   Genes: Q9LFJ8 or Q739H3 or Q942B3 or D9WD34 or Q54387

433. Flavonol 7 Glucosyltransferase 2 (Kaempferol_3,7-O-D-diglucoside)
   UDPglucose + Kaempferol_3-O-glucoside <-> Kaempferol_3,7-O-D-diglucoside + UDP  (cytosol)
   Genes: A0A125QVX3

434. Flavonol 7 Rhamnosyltransferase 3 (Kaempferol_3-O-glucoside-7-O-rhamnoside)
   UDP-L-rhamnose + Kaempferol_3-O-glucoside <-> UDP + Kaempferol_3-O-glucoside-7-O-rhamnoside  (cytosol)
   Genes: A0A2Z2PBJ1

435. Flavonol 3-O-glucoside glucosyltransferase 2 (Kaempferol_3-O-sophoroside)
   UDPglucose + Kaempferol_3-O-glucoside <-> Kaempferol_3-O-sophoroside + UDP + H  (cytosol)
   Genes: I1KEV6

436. Flavonol 3-O-glucoside rhamnosyltransferase 1 (Kaempferol_3-O-rutinoside)
   UDP-L-rhamnose + Kaempferol_3-O-glucoside <-> UDP + Kaempferol_3-O-rutinoside  (cytosol)
   Genes: I1LCI8

437. Flavonol glucoside xylosyltransferase 3 (Kaempferol_3-rutinoside_1-2-xyloside)
   UDP-alpha-D-xylose + Kaempferol_3-O-rutinoside <-> Kaempferol 3-rutinoside 1-2-xyloside + UDP + H  (cytosol)
   Genes: Q9LVW3

438. Flavonol glucoside xylosyltransferase 1 (Kaempferol_3-O-beta-D-sambubioside)
   UDP-alpha-D-xylose + Kaempferol_3-O-glucoside <-> Kaempferol_3-O-beta-D-sambubioside + UDP + H  (cytosol)
   Genes: Q9LVW3

439. Flavonol 7 Glucosyltransferase 1 (Kaempferol _7-O-glucoside)
   UDPglucose + Kaempferol <-> Kaempferol_7-O-glucoside + UDP + H  (cytosol)
   Genes: A0A125QVX3 or Q739H3 or Q942B3 or Q9SXF2 or Q53685

440. Flavonoid glucoside 1,6-glucosyltransferase 8 (Kaempferol_3-gentiobioside)
   UDPglucose + Kaempferol_7-O-glucoside <-> Kaempferol_3-gentiobioside + UDP  (cytosol)
   Genes: C5NN14

441. Flavonoid 5 Glucosyltransferase 5 (Kaempferol_5-O-glucoside)
   UDPglucose + Kaempferol <-> Kaempferol_5-O-glucoside + UDP + H  (cytosol)
   Genes: D3THI6

442. Flavonol 3-sulfotransferase 4 (Kaempferol_3-sulfate)
   Kaempferol + 3 phosphoadenylyl sulfate -> Adenosine 3 5 bisphosphate + Kaempferol_3-sulfate + H  (cytosol)
   Genes: P52836

443. Flavonol 4’-sulfotransferase 3 (Kaempferol_3,4’-bissulfate)
   Kaempferol_3-sulfate + 3 phosphoadenylyl sulfate -> Adenosine 3 5 bisphosphate + Kaempferol_3,4'-bissulfate + H  (cytosol)
   Genes: P52837

444. Flavonol 3 methyltransferase 1 (3-O-methylkaempferol)
   S Adenosyl L methionine + Kaempferol -> 3-O-methylkaempferol + S Adenosyl L homocysteine  (cytosol)
   Genes: M9Z1G5

445. Flavonoid dimethylallyltransferase 23 (Desmethyl_Icaritin)
   Dimethylallyl_diphosphate + Kaempferol -> Desmethyl_Icaritin + Diphosphate  (cytosol)
   Genes: A0A6A5NNP7

446. 8-prenylflavonol 3 rhamnosyltransferase 1 (Baohuoside_II)
   UDP-L-rhamnose + Desmethyl_Icaritin <-> UDP + Baohuoside_II + H  (cytosol)
   Genes: MG264429

447. 8-prenylflavonol glucosyltransferase 2 (Desmethyl_Icariin)
   UDPglucose + Baohuoside_II <-> Desmethyl_Icariin + UDP  (cytosol)
   Genes: A0A5P1KKD8

448. 8-prenylflavonol xylosyltransferase 2 (Baohuoside_II_7-O-xyloside)
   UDP-alpha-D-xylose + Baohuoside_II <-> Baohuoside II 7-O-xyloside + UDP  (cytosol)
   Genes: A0A5P1KKD8

449. 8-prenylflavonol N-acetyl-glucosamine ltransferase 2 (Baohuoside_II_7-O-N-acetylglucosaminoside)
   UDP N acetyl D glucosamine + Baohuoside_II <-> Baohuoside II 7-O-N-acetylglucosaminoside + UDP  (cytosol)
   Genes: A0A5P1KKD8

450. 8-prenylflavonol glucosyltransferase 3 (Desmethyl_Icaritin_7-O-glucoside)
   UDPglucose + Desmethyl_Icaritin <-> Desmethyl Icaritin 7-O-glucoside + UDP + H  (cytosol)
   Genes: A0A5P1KKD8

451. 8-prenylflavonol xylosyltransferase 3 (Desmethyl_Icaritin_7-O-xyloside)
   UDP-alpha-D-xylose + Desmethyl_Icaritin <-> Desmethyl Icaritin 7-O-xyloside + UDP + H  (cytosol)
   Genes: A0A5P1KKD8

452. 8-prenylflavonol N-acetyl-glucosamine ltransferase 3 (Desmethyl_Icaritin_7-O-N-acetylglucosaminoside)
   UDP N acetyl D glucosamine + Desmethyl_Icaritin <-> Desmethyl Icaritin 7-O-N-acetylglucosaminoside + UDP + H  (cytosol)
   Genes: A0A5P1KKD8

453. 8-prenylflavonol galactosyltransferase 1 (Desmethyl_Icaritin_3-O-galactoside)
   UDPgalactose + Desmethyl_Icaritin <-> Desmethyl Icaritin 3-O-galactoside + UDP + H  (cytosol)
   Genes: A0A5P1KKD8

454. 8-prenylflavonol glucosyltransferase 5 (Kaempferol_7,4’-diglucoside)
   2 UDPglucose + Kaempferol <-> Kaempferol_7,4'-diglucoside + 2 UDP + 2 H  (cytosol)
   Genes: A0A5P1KKD8

455. 8-prenylflavonol glucosyltransferase 6 (Kaempferol_3,7,4’-triglucoside)
   UDPglucose + Kaempferol_7,4'-diglucoside <-> Kaempferol_3,7,4'-triglucoside + UDP  (cytosol)
   Genes: A0A5P1KKD8

456. Flavonol galactosyltransferase 1 (Kaempferol_3-galactoside)
   UDPgalactose + Kaempferol <-> Kaempferol_3-galactoside + UDP + H  (cytosol)
   Genes: A0A5P1KKD8

457. Flavonol 3 Arabinosyltransferase 1 (Kaempferol_3-O-arabinoside)
   UDP-L-arabinopyranose + Kaempferol <-> Kaempferol_3-O-arabinoside + UDP + H  (cytosol)
   Genes: Q9LFK0

458. Dihydroflavonol reductase 3 ((2R,3S,4S)-leucopelargonidin)
   (+)-dihydrokaempferol + Nicotinamide adenine dinucleotide phosphate reduced + H -> Nicotinamide adenine dinucleotide phosphate + (2R,3S,4S)-leucopelargonidin  (cytosol)
   Genes: P51103 or P51104 or P51105 or Q9XES5 or Q6EFA4 or P51108

459. Leucoanthocyanidin reductase 3 ((+)-afzelechin)
   (2R,3S,4S)-leucopelargonidin + Nicotinamide adenine dinucleotide phosphate reduced + H -> (+)-afzelechin + Nicotinamide adenine dinucleotide phosphate + H2O  (cytosol)
   Genes: Q84V83 or Q4W2K4

460. 4-hydroxyphenylacetate-3-monooxygenase oxygenase 3 ((+)-catechin)
   (+)-afzelechin + Flavin adenine dinucleotide reduced + O2 -> (+)-catechin + Flavin adenine dinucleotide oxidized + H2O  (cytosol)
   Genes: Q57160

461. Anthocyanidin synthase 3 (4S)-2,3-dehydro-leucopelargonidin)
   (2R,3S,4S)-leucopelargonidin + 2_Oxoglutarate + O2 -> (4S)-2,3-dehydro-leucopelargonidin + Succinate + CO2 + H2O  (cytosol)
   Genes: P51092 or P51091

462. Pelargonidin synthesis spontaneous reaction (Pelargonidin)
   (4S)-2,3-dehydro-leucopelargonidin -> Pelargonidin + H2O + H  (cytosol)
   Genes: PP_s0001

463. Anthocyanidin reductase 2 ((-)-epiafzelechin)
   Pelargonidin + 2 Nicotinamide adenine dinucleotide phosphate reduced + 3 H -> 2 Nicotinamide adenine dinucleotide phosphate + (-)-epiafzelechin  (cytosol)
   Genes: GU992402 or Q9SEV0 or Q84XT1

464. Anthocyanine 3 Glucosyltransferase 1 (Pelargonidin-3-O-glucoside)
   UDPglucose + Pelargonidin <-> Pelargonidin_3-O-glucoside + UDP  (cytosol)
   Genes: Q9LFJ8

465. Anthocyanine 5 Glucosyltransferase 3 (Pelargonidin_3,5-di-O-β-D-glucoside
   UDPglucose + Pelargonidin_3-O-glucoside <-> Pelargonidin_3,5-di-O-beta-D-glucoside + UDP + H  (cytosol)
   Genes: B2NID7

466. Anthocyanin 3-O-glucoside glucosyltransferase 3 (Pelargonidin_3-O-sophoroside)
   UDPglucose + Pelargonidin_3-O-glucoside <-> Pelargonidin_3-O-sophoroside + UDP + H  (cytosol)
   Genes: Q53UH5

467. Anthocyanin 3-O-glucoside malonyltransferase 3 (Delphinidin_3-(6’-malonylglucoside))
   Malonyl_CoA + Pelargonidin_3-O-glucoside -> Pelargonidin_3-(6'-malonylglucoside) + Coenzyme_A  (cytosol)
   Genes: Q8GSN8

468. Anthocyanin glucoside xylosyltransferase 3 (Pelargonidin_3-O-beta-D-sambubioside)
   UDP-alpha-D-xylose + Pelargonidin_3-O-glucoside <-> Pelargonidin_3-O-beta-D-sambubioside + UDP + 2 H  (cytosol)
   Genes: Q9LVW3

469. Flavone-6-hydroxylase 6 (3,4’,5,6,7-pentahydroxyflavanone)
   (+)-dihydrokaempferol + Nicotinamide adenine dinucleotide phosphate reduced + H + O2 -> 3,4',5,6,7-pentahydroxyflavanone + Nicotinamide adenine dinucleotide phosphate + H2O  (cytosol)
   Genes: O81971 and P16603